One subsystem of Path2Models BMID000000141243, a genome-scale metabolic model of Pseudomonas aeruginosa (strain LESB58): 23 reactions and 54 genes.
The model assigns no subsystems; reactions are grouped by the KEGG pathway of their KEGG reaction, so a group may be only a fragment of its pathway. Arrows are two-way because the pipeline did not curate directions.

reaction | equation | compartment | EC | gene rule | PMID
Acetyl-CoA:acetyl-CoA C-acetyltransferase | CoA + acetoacetyl-CoA(4-) <=> 2 acetyl-CoA(4-) | intracellular | 2.3.1.16, 2.3.1.9 | PLES_10521 or PLES_14451 or PLES_27411 or PLES_33221 or PLES_35931 or PLES_51701 | -
Acetyl-CoA:carbon-dioxide ligase (ADP-forming) | H(+) + malonyl-CoA(5-) + ADP + phosphate <=> acetyl-CoA(4-) + ATP + bicarbonate | intracellular | 6.4.1.2 | PLES_04901 or PLES_13961 or PLES_19481 or PLES_52321 or PLES_52331 | -
3-Oxopropanoate:NAD+ oxidoreductase (decarboxylating, CoA-acetylating) | CoA + 3-oxopropanoate + NAD(+) <=> NADH(2-) + CO(2) + acetyl-CoA(4-) | intracellular | 1.2.1.-, 1.2.1.18, 1.2.1.27 | PLES_01311 or PLES_14631 or PLES_45961 or MetaCyc_GHJW_1481_MONOMER | -
3-Oxopropanoate:NADP+ oxidoreductase (decarboxylating, CoA-acetylating) | CO(2) + acetyl-CoA(4-) + NADPH <=> CoA + 3-oxopropanoate + NADP(+) | intracellular | 1.2.1.-, 1.2.1.18 | PLES_01311 or PLES_14631 or PLES_45961 | -
L-Alanine:3-oxopropanoate aminotransferase | 3-oxopropanoate + L-alanine zwitterion <=> beta-alanine zwitterion + pyruvate | intracellular | 2.6.1.18 | PLES_01331 or PLES_57081 or MetaCyc_GHJW_133_MONOMER | -
beta-alanine:2-oxoglutarate aminotransferase | 3-oxopropanoate + L-glutamate <=> beta-alanine zwitterion + 2-oxoglutarate | intracellular | 2.6.1.19, 2.6.1.55 | PLES_01331 or PLES_57081 or MetaCyc_GHJW_263_MONOMER | -
(2S,3R)-3-hydroxybutane-1,2,3-tricarboxylate pyruvate-lyase (succinate-forming) | pyruvate + succinate(2-) <=> (2S,3R)-3-hydroxybutane-1,2,3-tricarboxylate | intracellular | 4.1.3.30 | PLES_45461 or MetaCyc_GHJW_4605_MONOMER | -
(2S,3R)-3-Hydroxybutane-1,2,3-tricarboxylate hydro-lyase | (2S,3R)-3-hydroxybutane-1,2,3-tricarboxylate <=> (Z)-but-2-ene-1,2,3-tricarboxylate + H2O | intracellular | 4.2.1.99 | PLES_35421 or MetaCyc_GHJW_3590_MONOMER | -
2-Hydroxybutane-1,2,3-tricarboxylate hydro-lyase | (2R,3S)-2-methylcitrate <=> (Z)-but-2-ene-1,2,3-tricarboxylate + H2O | intracellular | 4.2.1.79 | PLES_45501 | -
3-oxopropanoate:NADP+ oxidoreductase (CoA-malonylating) | H(+) + malonyl-CoA(5-) + NADPH <=> CoA + 3-oxopropanoate + NADP(+) | intracellular | 1.2.1.-, 1.2.1.18, 1.2.1.75 | PLES_01311 or PLES_14631 or PLES_45961 | -
(S)-Methylmalonate semialdehyde:NAD+ oxidoreductase (CoA-propanoylating) | CoA + NAD(+) + (S)-methylmalonate semialdehyde <=> NADH(2-) + CO(2) + propionyl-CoA(4-) | intracellular | 1.2.1.27 | PLES_01311 or PLES_14631 or PLES_45961 | -
3-Oxopropanoate:NAD+ oxidoreductase (decarboxylating, CoA-acetylating) | H(+) + NADH(2-) + (R)-methylmalonyl-CoA(5-) <=> CoA + NAD(+) + (S)-methylmalonate semialdehyde | intracellular | 1.2.1.18 | PLES_01311 or PLES_14631 or PLES_45961 | -
Propane-1,3-diol:NAD+ 1-oxidoreductase | H(+) + NADH(2-) + propanal <=> propan-1-ol + NAD(+) | intracellular | 1.1.1.1, 1.1.1.202 | MetaCyc_GHJW_891_MONOMER or MetaCyc_GHJW_3072_MONOMER or MetaCyc_GHJW_3180_MONOMER or MetaCyc_GHJW_3211_MONOMER or MetaCyc_GHJW_3251_MONOMER or MetaCyc_GHJW_5918_MONOMER | -
propanoyl-CoA:phosphate propanoyltransferase | CoA + propanoyl phosphate <=> propionyl-CoA(4-) + phosphate | intracellular | 2.3.1.8, 2.3.1.n10 | PLES_44831 | -
Propionyladenylate:CoA propionyltransferase | H(+) + AMP + propionyl-CoA(4-) <=> CoA + propanoyl-AMP(1-) | intracellular | 6.2.1.1, 6.2.1.17 | PLES_14651 or PLES_27391 or PLES_44291 or PLES_51181 | -
ATP:propanoate adenylyltransferase | H(+) + ATP + propionate <=> diphosphate(3-) + propanoyl-AMP(1-) | intracellular | 2.8.3.1, 6.2.1.1, 6.2.1.17 | PLES_14651 or PLES_27391 or PLES_44291 or PLES_51181 | -
propanoyl-CoA:oxaloacetate C-propanoyltransferase (thioester-hydrolysing, 1-carboxyethyl-forming) | H2O + oxaloacetate + propionyl-CoA(4-) <=> H(+) + (2R,3S)-2-methylcitrate + CoA | intracellular | 2.3.3.5, 4.1.3.31 | PLES_45471 | -
Propanoyl-CoA:(acceptor) 2,3-oxidoreductase | Electron-transferring flavoprotein + propionyl-CoA(4-) <=> a reduced electron-transfer flavoprotein + acryloyl-CoA(4-) | intracellular | 1.3.8.7, 1.3.99.3 | PLES_27441 or PLES_31011 or PLES_37931 or PLES_41341 or PLES_44371 or PLES_48141 or PLES_53821 | -
3-Hydroxypropionyl-CoA hydro-lyase | H2O + acryloyl-CoA(4-) <=> 3-hydroxypropanoyl-CoA(4-) | intracellular | 4.2.1.116, 4.2.1.17 | PLES_16341 or PLES_20481 or PLES_35061 or PLES_35811 or PLES_35921 | -
ATP:propanoate phosphotransferase | ATP + propionate <=> propanoyl phosphate + ADP | intracellular | 2.7.2.1, 2.7.2.15 | PLES_44821 or MetaCyc_GHJW_4541_MONOMER | -
1-aminocyclopropane-1-carboxylate aminohydrolase (isomerizing) | NH4(+) + 2-oxobutanoate <=> 1-aminocyclopropanecarboxylic acid zwitterion + H2O | intracellular | 3.5.99.7 | PLES_19701 or MetaCyc_GHJW_2001_MONOMER | -
Succinate:CoA ligase (ADP-forming) | ADP + phosphate + succinyl-CoA(5-) <=> CoA + succinate(2-) + ATP | intracellular | 6.2.1.4, 6.2.1.5 | PLES_37381 or PLES_37391 | -
Succinate:CoA ligase (GDP-forming) | H(+) + CoA + succinate(2-) + GTP <=> GDP(2-) + phosphate + succinyl-CoA(5-) | intracellular | 6.2.1.4 | PLES_37381 or PLES_37391 | -

Genes: PLES_37381, PLES_37391, PLES_10521, PLES_14451, PLES_27411, PLES_33221, PLES_35931, PLES_51701, PLES_04901, PLES_13961, PLES_19481, PLES_52321, PLES_52331, PLES_01311, PLES_14631, PLES_45961, PLES_16341, PLES_20481, PLES_35061, PLES_35811, PLES_35921, MetaCyc_GHJW_1481_MONOMER, PLES_01331, PLES_57081, MetaCyc_GHJW_133_MONOMER, PLES_44831, PLES_45501, PLES_35421, MetaCyc_GHJW_3590_MONOMER, PLES_14651, PLES_27391, PLES_44291, PLES_51181, PLES_44821, MetaCyc_GHJW_4541_MONOMER, PLES_45461, MetaCyc_GHJW_4605_MONOMER, PLES_45471, PLES_27441, PLES_31011, PLES_37931, PLES_41341, PLES_44371, PLES_48141, PLES_53821, PLES_19701, MetaCyc_GHJW_2001_MONOMER, MetaCyc_GHJW_263_MONOMER, MetaCyc_GHJW_891_MONOMER, MetaCyc_GHJW_3072_MONOMER, MetaCyc_GHJW_3180_MONOMER, MetaCyc_GHJW_3211_MONOMER, MetaCyc_GHJW_3251_MONOMER, MetaCyc_GHJW_5918_MONOMER

Subsystem: Propanoate metabolism